A KEGG organism pathway
Organism: Escherichia coli SMS-3-5 (environmental) (Prokaryotes > Bacteria > Enterobacteria > Escherichia)
Projected from a reference pathway through KEGG orthologs, so not all of it need apply to this organism.

[Reaction sequence 1]
1. Nitrate => Nitrite. Nitrite + Acceptor + H2O <=> Nitrate + Reduced acceptor (R00798, EC 1.7.99.-). Catalysed by nitrate reductase / nitrite oxidoreductase, alpha subunit: narZ (EcSMS35_1706), narG (EcSMS35_1915); nitrate reductase / nitrite oxidoreductase, beta subunit: narY (EcSMS35_1707), narH (EcSMS35_1914); nitrate reductase gamma subunit: narV (EcSMS35_1709), narI (EcSMS35_1912); nitrate reductase (cytochrome): napA (EcSMS35_2354); nitrate reductase (cytochrome), electron transfer subunit: napB (EcSMS35_2351). Alternatively: Nitrate + Hydroquinone <=> Nitrite + Quinone + H2O (R09497, EC 1.7.5.1). Catalysed by nitrate reductase / nitrite oxidoreductase, alpha subunit: narZ, narG; nitrate reductase / nitrite oxidoreductase, beta subunit: narY, narH; nitrate reductase gamma subunit: narV, narI. Alternatively: 2 Ferrocytochrome + Nitrate <=> 2 Ferricytochrome + Nitrite + H2O (R03071, EC 1.9.6.1). Catalysed by nitrate reductase (cytochrome): napA.
2. Nitrite => Ammonia. Ammonia + 3 NAD+ + 2 H2O <=> Nitrite + 3 NADH + 3 H+ (R00787, EC 1.7.1.15). Catalysed by nitrite reductase (NADH) large subunit: nirB (EcSMS35_3647); nitrite reductase (NADH) small subunit: nirD (EcSMS35_3648). Alternatively: Ammonia + 2 H2O + 6 Ferricytochrome c <=> Nitrite + 6 Ferrocytochrome c + 6 H+ (R05712, EC 1.7.2.2). Catalysed by nitrite reductase (cytochrome c-552): nrfA (EcSMS35_4532).

The pathway described above: Nitrogen cycle - Escherichia coli SMS-3-5 (environmental)
KEGG pathway ecm01310
Class: Pathway map

[Modules complete in this genome]
Dissimilatory nitrate reduction, nitrate => ammonia (M00530)
